Organism: Mus musculus
Category: Metabolite Pathway / Metabolic
Propagated by homology from PW037684

Reactions among these elements:
1. Dihydroxyacetone phosphate + NADH => Glycerol 3-phosphate + NAD; catalysed by Glycerol-3-phosphate dehydrogenase [NAD(+)], cytoplasmic (Gpd1)
2. Docosanoyl-CoA + Glycerol 3-phosphate => Coenzyme A + LysoPA(22:0/0:0); catalysed by Glycerol-3-phosphate acyltransferase (Gpam)
3. LysoPA(22:0/0:0) + Isodocosanoyl-CoA => Coenzyme A + PA(22:0/i-22:0); catalysed by 1-Acyl-sn-glycerol-3-phosphate acyltransferase (Agpat2)
4. PA(22:0/i-22:0) + Water => DG(22:0/i-22:0/0:0) + Phosphate; catalysed by Phosphatidate phosphatase (Lpin1)
5. DG(22:0/i-22:0/0:0) + Anteisopentadecanoyl-CoA => TG(22:0/i-22:0/a-15:0) + Coenzyme A; catalysed by Diacylglycerol O-acyltransferase

Proteins:
Glycerol-3-phosphate dehydrogenase [NAD(+)], cytoplasmic (Gpd1, P13707); Glycerol-3-phosphate dehydrogenase [NAD(+)], cytoplasmic (Gpd1, Q5DTS5); Glycerol-3-phosphate acyltransferase; 1-acyl-sn-glycerol-3-phosphate acyltransferase

Genes in the diagram:
Gpam, Agpat1, Lpin1, Dgat1

Metabolites:
Anteisopentadecanoyl-CoA; Coenzyme A; DG(22:0/i-22:0/0:0); Dihydroxyacetone phosphate; Docosanoyl-CoA; Glycerol 3-phosphate; Hydrogen Ion; Isodocosanoyl-CoA; LysoPA(22:0/0:0); NAD; NADH; PA(22:0/i-22:0); Phosphate; TG(22:0/i-22:0/a-15:0); Water

Description:
A triglyceride (TG, triacylglycerol, TAG, or triacylglyceride) is an ester derived from glycerol and three fatty acids. Triglycerides are the main constituents of body fat in humans and other animals, as well as vegetable fat. They are also present in the blood to enable the bidirectional transference of adipose fat and blood glucose from the liver, and are a major component of human skin oils. (Wikipedia) De novo biosynthesis of triglycerides is also known as the phosphatidic acid pathway, and it is mainly associated with the liver and adipose tissue. All membrane-localized enzymes are coloured dark green in the image. First, dihydroxyacetone phosphate (or glycerone phosphate) from glycolysis is used by the cytosolic enzyme glycerol-3-phosphate dehydrogenase [NAD(+)] to synthesize sn-glycerol 3-phosphate. Second, the mitochondrial outer membrane enzyme glycerol-3-phosphate acyltransferase esterifies an acyl-group to the sn-1 position of sn-glycerol 3-phosphate to form 1-acyl-sn-glycerol 3-phosphate (lysophosphatidic acid or LPA). The next three steps are localized to the endoplasmic reticulum membrane. The enzyme 1-acyl-sn-glycerol-3-phosphate acyltransferase converts LPA into phosphatidic acid (1,2-diacyl-sn-glycerol 3-phosphate) by esterifying an acyl-group to the sn-2 position of the glycerol backbone. Next, magnesium-dependent phosphatidate phosphatase catalyzes the conversion of phosphatidic acid into diacylglycerol. Last, the enzyme diacylglycerol O-acyltransferase synthesizes triacylglycerol from diacylglycerol and a fatty acyl-CoA.

References:
PMID 3027100, PMID 3755721, PMID 3015943, PMID 1721057, PMID 16682971, PMID 16141072, PMID 9299423, PMID 14656967, PMID 15367102, PMID 11792863, PMID 11138012, PMID 9789033

Pathway: De Novo Triacylglycerol Biosynthesis TG(22:0/i-22:0/a-15:0) (SMP0142498, PW144166)